Pathway: Degradation of aromatic compounds - Thermaerobacter composti
KEGG pathway tcp01220
Organism: Thermaerobacter composti (Prokaryotes > Bacteria > Clostridia > Thermaerobacter)
Projected from a reference pathway through KEGG orthologs, so not all of it need apply to this organism.
Only part of this genome's gene assignments is listed here.
Class: Pathway map

Microorganisms are known to be capable of degrading diverse chemical substances including man-made chemicals in the environment that are mostly aromatic compounds. This diagram illustrates combination patterns of reaction modules for biodegradation of aromatic compounds, consisting of three main types of ring dihydroxylation modules, followed by meta- or ortho-cleavage modules, together with an optional preprocessing module for converting methyl group to carboxyl group on the aromatic ring.

Homoprotocatechuate degradation, homoprotocatechuate => 2-oxohept-3-enedioate (module M00533, partly present)
(1) 3,4-Dihydroxyphenylacetate => 2-Hydroxy-5-carboxymethylmuconate semialdehyde. Reaction R03303.
(2) 2-Hydroxy-5-carboxymethylmuconate semialdehyde => 5-Carboxymethyl-2-hydroxymuconate. 2-Hydroxy-5-carboxymethylmuconate semialdehyde + NAD+ + H2O <=> 5-Carboxymethyl-2-hydroxymuconate + NADH + H+ (R04418, EC 1.2.1.60). Catalysed by 5-carboxymethyl-2-hydroxymuconic-semialdehyde dehydrogenase: hpaE (Q5761_09435).
(3) 5-Carboxymethyl-2-hydroxymuconate => 5-Carboxy-2-oxohept-3-enedioate. Reaction R04379.
(4) 5-Carboxy-2-oxohept-3-enedioate => 2-Hydroxyhepta-2,4-dienedioate. 5-Carboxy-2-oxohept-3-enedioate <=> 2-Hydroxyhepta-2,4-dienedioate + CO2 (R04380, EC 4.1.1.68). Catalysed by 5-oxopent-3-ene-1,2,5-tricarboxylate decarboxylase / 2-hydroxyhepta-2,4-diene-1,7-dioate isomerase: Q5761_09440.
(5) 2-Hydroxyhepta-2,4-dienedioate => 2-Oxohept-3-enedioate. 2-Oxohept-3-enedioate <=> 2-Hydroxyhepta-2,4-dienedioate (R04134, EC 5.3.3.-). Catalysed by 5-oxopent-3-ene-1,2,5-tricarboxylate decarboxylase / 2-hydroxyhepta-2,4-diene-1,7-dioate isomerase: Q5761_09440.

Further reactions
- Catechol => 2-Hydroxymuconate semialdehyde. Catechol + Oxygen <=> 2-Hydroxymuconate semialdehyde (R00816, EC 1.13.11.2). Catalysed by catechol 2,3-dioxygenase: Q5761_01775.
- 4-Methylcatechol => 2-Hydroxy-5-methyl-cis,cis-muconic semialdehyde. 4-Methylcatechol + Oxygen <=> 2-Hydroxy-5-methyl-cis,cis-muconic semialdehyde (R05295, EC 1.13.11.2). Catalysed by catechol 2,3-dioxygenase: Q5761_01775.
- Biphenyl => cis-2,3-Dihydro-2,3-dihydroxybiphenyl. Biphenyl + Oxygen + NADH + H+ <=> cis-2,3-Dihydro-2,3-dihydroxybiphenyl + NAD+ (R05263, EC 1.14.12.18). Catalysed by biphenyl 2,3-dioxygenase ferredoxin component: Q5761_10445.
- Biphenyl => cis-2,3-Dihydro-2,3-dihydroxybiphenyl. Biphenyl + Oxygen + NADPH + H+ <=> cis-2,3-Dihydro-2,3-dihydroxybiphenyl + NADP+ (R05264, EC 1.14.12.18). Catalysed by biphenyl 2,3-dioxygenase ferredoxin component: Q5761_10445.
- 4-Chlorobiphenyl => cis-2,3-Dihydro-2,3-dihydroxy-4'-chlorobiphenyl. 4-Chlorobiphenyl + Oxygen + NADH + H+ <=> cis-2,3-Dihydro-2,3-dihydroxy-4'-chlorobiphenyl + NAD+ (R05261, EC 1.14.12.18). Catalysed by biphenyl 2,3-dioxygenase ferredoxin component: Q5761_10445.
- 4-Chlorobiphenyl => cis-2,3-Dihydro-2,3-dihydroxy-4'-chlorobiphenyl. 4-Chlorobiphenyl + Oxygen + NADPH + H+ <=> cis-2,3-Dihydro-2,3-dihydroxy-4'-chlorobiphenyl + NADP+ (R05262, EC 1.14.12.18). Catalysed by biphenyl 2,3-dioxygenase ferredoxin component: Q5761_10445.
- 2,3-Dihydroxytoluene => 2-Hydroxy-6-keto-2,4-heptadienoate. 2,3-Dihydroxytoluene + Oxygen <=> 2-Hydroxy-6-keto-2,4-heptadienoate (R04089, EC 1.13.11.2). Catalysed by catechol 2,3-dioxygenase: Q5761_01775.
- 4-Hydroxyphenylacetate => 3,4-Dihydroxyphenylacetate. 4-Hydroxyphenylacetate + Oxygen + NADH + H+ <=> 3,4-Dihydroxyphenylacetate + NAD+ + H2O (R02698, EC 1.14.14.9). Catalysed by 4-hydroxyphenylacetate 3-monooxygenase: hpaB (Q5761_09430).
- 3-Vinylcatechol => 2-Hydroxy-6-oxoocta-2,4,7-trienoate. 3-Vinylcatechol + Oxygen <=> 2-Hydroxy-6-oxoocta-2,4,7-trienoate (R05404, EC 1.13.11.2). Catalysed by catechol 2,3-dioxygenase: Q5761_01775.
- 1,1-Dichloro-2,2-bis(4-chlorophenyl)ethylene => cis-3-[2,2-Dichloro-1-(4-chlorophenyl)vinyl]-6-chlorocyclohexa-3,5-diene-1,2-diol. 1,1-Dichloro-2,2-bis(4-chlorophenyl)ethylene + NADH + H+ + Oxygen <=> cis-3-[2,2-Dichloro-1-(4-chlorophenyl)vinyl]-6-chlorocyclohexa-3,5-diene-1,2-diol + NAD+ (R05475, EC 1.14.12.-). Catalysed by biphenyl 2,3-dioxygenase ferredoxin component: Q5761_10445.
- 1-Hydroxymethylnaphthalene => 1-Naphthaldehyde. 1-Hydroxymethylnaphthalene + NAD+ <=> 1-Naphthaldehyde + NADH + H+ (R06917, EC 1.1.1.1). Catalysed by alcohol dehydrogenase, propanol-preferring: Q5761_11025.
- (2-Naphthyl)methanol => 2-Naphthaldehyde. (2-Naphthyl)methanol + NAD+ <=> 2-Naphthaldehyde + NADH + H+ (R06927, EC 1.1.1.1). Catalysed by alcohol dehydrogenase, propanol-preferring: Q5761_11025.
